SRR9206077.asm1 (Gibbons-Lab/2021_microbiome_course_data): ATP-driven transport
Organism: an organism or community that the file does not name
10 reactions and 7 genes.
The model file names no subsystems; reactions are grouped by the subsystem or pathway that their identifiers have in BiGG, VMH, KEGG or MetaCyc, so a group may be only a fragment of its pathway.

reaction | equation | compartment | EC | gene rule | PMID
L-arginine transport via ABC system | L-Arginine [extracellular space] + ATP [cytosol] + H2O [cytosol] -> ADP [cytosol] + L-Arginine [cytosol] + H+ [cytosol] + Phosphate [cytosol] | several | 3.6.3.21 | k141_43_138 or k141_43_157 or k141_75_14 or k141_94_137 | -
L-asparagine transport via ABC system | L-Asparagine [extracellular space] + ATP [cytosol] + H2O [cytosol] -> ADP [cytosol] + L-Asparagine [cytosol] + H+ [cytosol] + Phosphate [cytosol] | several | - | k141_43_138 or k141_75_14 or k141_94_137 | -
Glycine transport via ABC system | ATP [cytosol] + Glycine [extracellular space] + H2O [cytosol] -> ADP [cytosol] + Glycine [cytosol] + H+ [cytosol] + Phosphate [cytosol] | several | - | k141_43_138 or k141_75_14 or k141_94_137 | -
L-lysine transport via ABC system | ATP [cytosol] + H2O [cytosol] + L-Lysine [extracellular space] -> ADP [cytosol] + H+ [cytosol] + L-Lysine [cytosol] + Phosphate [cytosol] | several | 3.6.3.21 | k141_43_138 or k141_75_14 or k141_94_137 | -
NAabc | ATP [cytosol] + H2O [cytosol] + Sodium [extracellular space] -> ADP [cytosol] + H+ [cytosol] + Sodium [cytosol] + Phosphate [cytosol] | several | - | k141_40_31 or k141_51_14 | -
PHEabc | ATP [cytosol] + H2O [cytosol] + L-Phenylalanine [extracellular space] -> ADP [cytosol] + H+ [cytosol] + L-Phenylalanine [cytosol] + Phosphate [cytosol] | several | - | k141_43_138 or k141_75_14 or k141_94_137 | -
L-serine transport via ABC system | ATP [cytosol] + H2O [cytosol] + L-Serine [extracellular space] -> ADP [cytosol] + H+ [cytosol] + Phosphate [cytosol] + L-Serine [cytosol] | several | - | k141_43_138 or k141_75_14 or k141_94_137 | -
L-threonine transport via ABC system | ATP [cytosol] + H2O [cytosol] + L-Threonine [extracellular space] -> ADP [cytosol] + H+ [cytosol] + Phosphate [cytosol] + L-Threonine [cytosol] | several | - | k141_43_138 or k141_73_6 or k141_75_14 or k141_94_137 | -
TRPabc | ATP [cytosol] + H2O [cytosol] + L-Tryptophan [extracellular space] -> ADP [cytosol] + H+ [cytosol] + Phosphate [cytosol] + L-Tryptophan [cytosol] | several | - | k141_43_138 or k141_75_14 or k141_94_137 | -
TYRabc | ATP [cytosol] + H2O [cytosol] + L-Tyrosine [extracellular space] -> ADP [cytosol] + H+ [cytosol] + Phosphate [cytosol] + L-Tyrosine [cytosol] | several | - | k141_43_138 or k141_75_14 or k141_94_137 | -

Genes: k141_43_138, k141_43_157, k141_75_14, k141_94_137, k141_40_31, k141_51_14, k141_73_6